LF_bin_17_pep (JianfengLiu1/Biohydrogen_GEMs_iMeta): Transport of unknown mechanism
Organism: an organism or community that the file does not name
1 reaction.
The model file names no subsystems; reactions are grouped by the subsystem or pathway that their identifiers have in BiGG, VMH, KEGG or MetaCyc, so a group may be only a fragment of its pathway.

Boundary reactions, cytosol, leaves the system: Isovalerate.